Tyrosine, Tryptophan, and Phenylalanine Metabolism in an organism or community that the file does not name
Subsystem of SRR9206431.asm1 (Gibbons-Lab/2021_microbiome_course_data), a genome-scale metabolic model of an organism or community that the file does not name. It holds 20 reactions and 25 genes.
The model file names no subsystems; reactions are grouped by the subsystem or pathway that their identifiers have in BiGG, VMH, KEGG or MetaCyc, so a group may be only a fragment of its pathway.

1. 3-deoxy-D-arabino-heptulosonate 7-phosphate synthetase (DDPA), EC 2.5.1.54
   D-Erythrose 4-phosphate + H2O + Phosphoenolpyruvate → 2-Dehydro-3-deoxy-D-arabino-heptonate 7-phosphate + Phosphate  (cytosol)
   Genes: k141_22_86
   Rhea 14717, 14718; KEGG R01826; MetaNetX MNXR97218

2. 3-dehydroquinate synthase (DHQS), EC 4.2.3.4
   2-Dehydro-3-deoxy-D-arabino-heptonate 7-phosphate → 3-Dehydroquinate + Phosphate  (cytosol)
   Genes: k141_22_140 or k141_70_67
   Rhea 21968, 21969; KEGG R03083; MetaNetX MNXR97447

3. 3-dehydroquinate dehydratase, irreversible (DHQTi), EC 4.2.1.10
   3-Dehydroquinate → 3-Dehydroshikimate + H2O  (cytosol)
   Genes: k141_18_71 or k141_62_104 or k141_70_67
   Rhea 21096, 21097; KEGG R03084; MetaNetX MNXR97449

4. Shikimate dehydrogenase (SHK3Dr), EC 1.1.1.25, 1.1.1.282
   3-Dehydroshikimate + H+ + Nicotinamide adenine dinucleotide phosphate - reduced ⇌ Nicotinamide adenine dinucleotide phosphate + Shikimate  (cytosol)
   Genes: k141_70_67 or k141_84_36
   Rhea 17737, 17738; KEGG R02413; MetaNetX MNXR104378

5. Shikimate kinase (SHKK), EC 2.7.1.71
   ATP + Shikimate → ADP + H+ + Shikimate 5-phosphate  (cytosol)
   Genes: k141_22_140 or k141_70_67 or k141_79_1
   Rhea 13121, 13122; KEGG R02412; MetaNetX MNXR104379

6. 3-phosphoshikimate 1-carboxyvinyltransferase (PSCVT), EC 2.5.1.19
   Phosphoenolpyruvate + Shikimate 5-phosphate ⇌ 5-O-(1-Carboxyvinyl)-3-phosphoshikimate + Phosphate  (cytosol)
   Genes: k141_70_67
   Rhea 21256, 21257; KEGG R03460; MetaNetX MNXR103226

7. Chorismate synthase (CHORS), EC 4.2.3.5
   5-O-(1-Carboxyvinyl)-3-phosphoshikimate → Chorismate + Phosphate  (cytosol)
   Genes: k141_37_50
   Rhea 21020, 21021; KEGG R01714; MetaNetX MNXR96709

8. Anthranilate synthase (ANS), EC 4.1.3.27
   Chorismate + L-Glutamine → Anthranilate + L-Glutamate + H+ + Pyruvate  (cytosol)
   Genes: k141_12_59 or k141_12_60 or (k141_12_57 and k141_12_60) or (k141_12_58 and k141_12_60) or (k141_12_59 and k141_12_60)
   Rhea 21732, 21733; KEGG R00986; MetaNetX MNXR95843

9. Anthranilate phosphoribosyltransferase (ANPRT), EC 2.4.2.18
   Anthranilate + 5-Phospho-alpha-D-ribose 1-diphosphate → Diphosphate + N-(5-Phospho-D-ribosyl)anthranilate  (cytosol)
   Genes: k141_12_58 or k141_12_59 or k141_12_60
   Rhea 11768, 11769; KEGG R01073; MetaNetX MNXR95842

10. Phosphoribosylanthranilate isomerase (irreversible) (PRAIi), EC 5.3.1.24
   N-(5-Phospho-D-ribosyl)anthranilate → 1-(2-Carboxyphenylamino)-1-deoxy-D-ribulose 5-phosphate  (cytosol)
   Genes: k141_12_56 or k141_12_57 or k141_30_15
   Rhea 21540, 21541; KEGG R03509; MetaNetX MNXR103156

11. Indole-3-glycerol-phosphate synthase (IGPS), EC 4.1.1.48
   1-(2-Carboxyphenylamino)-1-deoxy-D-ribulose 5-phosphate + H+ → C'-(3-Indolyl)-glycerol 3-phosphate + CO2 + H2O  (cytosol)
   Genes: k141_12_57
   Rhea 23476, 23477; KEGG R03508; MetaNetX MNXR100814

12. Tryptophan synthase (indoleglycerol phosphate) (TRPS1), EC 4.2.1.20
   C'-(3-Indolyl)-glycerol 3-phosphate + L-Serine → Glyceraldehyde 3-phosphate + H2O + L-Tryptophan  (cytosol)
   Genes: k141_12_55 or k141_12_61 or (k141_12_55 and k141_12_61) or (k141_12_55 and k141_9_8) or (k141_12_55 and k141_12_61 and k141_9_8)
   Rhea 10532, 10533; KEGG R02722; MetaNetX MNXR104343

13. Tryptophan synthase (indoleglycerol phosphate) (TRPS3), EC 4.1.2.8, 4.2.1.20
   C'-(3-Indolyl)-glycerol 3-phosphate → Glyceraldehyde 3-phosphate + Indole  (cytosol)
   Genes: k141_12_55 or k141_12_61 or (k141_12_55 and k141_12_61)
   Rhea 14081, 14082; KEGG R02340; MetaNetX MNXR99889

14. Tryptophan synthase (indole) (TRPS2), EC 4.2.1.122, 4.2.1.20
   Indole + L-Serine → H2O + L-Tryptophan  (cytosol)
   Genes: k141_12_61 or k141_9_8 or (k141_12_55 and k141_12_61)
   Rhea 26434, 26435; KEGG R00674; MetaNetX MNXR104946

15. Phenylalanine transaminase (PHETA1), EC 2.6.1.1, 2.6.1.5, 2.6.1.57, 2.6.1.9
   2-Oxoglutarate + L-Phenylalanine ⇌ L-Glutamate + Phenylpyruvate  (cytosol)
   Genes: k141_106_75 or k141_108_23 or k141_22_87 or k141_38_48 or k141_79_32 or (k141_12_71 and k141_79_32)
   Rhea 25152, 25153; KEGG R00694; MetaNetX MNXR126234

16. Tyrosine transaminase (TYRTA), EC 2.6.1.1, 2.6.1.5, 2.6.1.57, 2.6.1.9
   2-Oxoglutarate + L-Tyrosine ⇌ 3-(4-Hydroxyphenyl)pyruvate + L-Glutamate  (cytosol)
   Genes: k141_106_75 or k141_108_23 or k141_22_87 or k141_38_48 or k141_79_32 or (k141_12_71 and k141_79_32)
   Rhea 15093, 15094; KEGG R00734; MetaNetX MNXR105000

17. Tyrosine transaminase  irreversible (TYRTAi), EC 2.6.1.1, 2.6.1.5, 2.6.1.57, 2.6.1.9
   3-(4-Hydroxyphenyl)pyruvate + L-Glutamate → 2-Oxoglutarate + L-Tyrosine  (cytosol)
   Genes: k141_106_75 or k141_38_48
   Rhea 15093, 15094; KEGG R00734; MetaNetX MNXR105000

18. Chorismate mutase (CHORM), EC 5.4.99.5
   Chorismate → Prephenate  (cytosol)
   Genes: k141_22_85 or k141_22_86 or k141_22_88
   Rhea 13897, 13898; KEGG R01715; MetaNetX MNXR96708

19. Prephenate dehydrogenase (PPND), EC 1.3.1.12
   Nicotinamide adenine dinucleotide + Prephenate → 3-(4-Hydroxyphenyl)pyruvate + CO2 + Nicotinamide adenine dinucleotide - reduced  (cytosol)
   Genes: k141_22_85
   Rhea 13869, 13870; KEGG R01728; MetaNetX MNXR103121

20. Prephenate dehydratase (PPNDH), EC 4.2.1.51, 4.2.1.91
   H+ + Prephenate → CO2 + H2O + Phenylpyruvate  (cytosol)
   Genes: k141_22_88
   Rhea 21648, 21649; KEGG R01373; MetaNetX MNXR126086